Organism: Homo sapiens
Category: Metabolite Pathway / Metabolic

Summary
A triglyceride (TG, triacylglycerol, TAG, or triacylglyceride) is an ester derived from glycerol and three fatty acids. Triglycerides are the main constituents of body fat in humans and other animals, as well as vegetable fat. They are also present in the blood to enable the bidirectional transference of adipose fat and blood glucose from the liver, and are a major component of human skin oils. (Wikipedia) De novo biosynthesis of triglycerides is also known as the phosphatidic acid pathway, and it is mainly associated with the liver and adipose tissue. All membrane-localized enzymes are coloured dark green in the image. First, dihydroxyacetone phosphate (or glycerone phosphate) from glycolysis is used by the cytosolic enzyme glycerol-3-phosphate dehydrogenase [NAD(+)] to synthesize sn-glycerol 3-phosphate. Second, the mitochondrial outer membrane enzyme glycerol-3-phosphate acyltransferase esterifies an acyl-group to the sn-1 position of sn-glycerol 3-phosphate to form 1-acyl-sn-glycerol 3-phosphate (lysophosphatidic acid or LPA). The next three steps are localized to the endoplasmic reticulum membrane. The enzyme 1-acyl-sn-glycerol-3-phosphate acyltransferase converts LPA into phosphatidic acid (1,2-diacyl-sn-glycerol 3-phosphate) by esterifying an acyl-group to the sn-2 position of the glycerol backbone. Next, magnesium-dependent phosphatidate phosphatase catalyzes the conversion of phosphatidic acid into diacylglycerol. Last, the enzyme diacylglycerol O-acyltransferase synthesizes triacylglycerol from diacylglycerol and a fatty acyl-CoA.

Proteins
Glycerol-3-phosphate acyltransferase 1, mitochondrial (GPAM, Q9HCL2); Glycerol-3-phosphate dehydrogenase [NAD(+)], cytoplasmic (GPD1, P21695); 1-acyl-sn-glycerol-3-phosphate acyltransferase alpha (AGPAT1, Q99943); Diacylglycerol O-acyltransferase 1 (DGAT1, O75907); Phosphatidate phosphatase LPIN1 (LPIN1, Q14693)

Metabolites
Coenzyme A; DG(i-21:0/18:0/0:0); Dihydroxyacetone phosphate; Glycerol 3-phosphate; Hydrogen Ion; Isoheneicosanoyl-CoA; Isooctadecanoyl-CoA; LPA(i-21:0/0:0); NAD; NADH; PA(i-21:0/18:0); Phosphate; Stearoyl-CoA; TG(i-21:0/18:0/i-18:0); Water

Steps
1. NADH + Dihydroxyacetone phosphate + Hydrogen Ion => NAD + Glycerol 3-phosphate; catalyst: Glycerol-3-phosphate dehydrogenase [NAD(+)], cytoplasmic (GPD1)
2. Isoheneicosanoyl-CoA + Glycerol 3-phosphate => Coenzyme A + LPA(i-21:0/0:0); catalyst: Glycerol-3-phosphate acyltransferase 1, mitochondrial (GPAM)
3. Stearoyl-CoA + LPA(i-21:0/0:0) => Coenzyme A + PA(i-21:0/18:0); catalyst: 1-acyl-sn-glycerol-3-phosphate acyltransferase alpha (AGPAT1)
4. Water + PA(i-21:0/18:0) => DG(i-21:0/18:0/0:0) + Phosphate; catalyst: Phosphatidate phosphatase LPIN1 (LPIN1)
5. DG(i-21:0/18:0/0:0) + Isooctadecanoyl-CoA => Coenzyme A + TG(i-21:0/18:0/i-18:0); catalyst: Diacylglycerol O-acyltransferase 1 (DGAT1)

Linked pathways
Glycolysis via Dihydroxyacetone phosphate

References
PMID 18238778, PMID 21873652, PMID 16214399, PMID 8944226, PMID 24549054, PMID 7772607, PMID 14702039, PMID 17974005

Pathway: De Novo Triacylglycerol Biosynthesis TG(i-21:0/18:0/i-18:0) (SMP0040935, PW041839)